Generated from BioCyc Pathway/Genome Database (Guilouf/Stage_IRISA): ANARESP1-PWY, PYRUVDEHYD-PWY
Organism: Bacillus subtilis subsp. subtilis str. 168
5 reactions and 8 genes.

- pyruvate + a [pyruvate dehydrogenase E2 protein] N6-lipoyl-L-lysine + H+ → a [pyruvate dehydrogenase E2 protein] N6-S-acetyldihydrolipoyl-L-lysine + CO2 in the CCO-CYTOSOL. RXN0-1134 (EC 1.2.4.1), encoded by pdhA and pdhB.
- 2-(alpha-hydroxyethyl)thiamine diphosphate + a [pyruvate dehydrogenase E2 protein] N6-lipoyl-L-lysine ⇌ a [pyruvate dehydrogenase E2 protein] N6-S-acetyldihydrolipoyl-L-lysine + thiamin diphosphate in the CCO-CYTOSOL. 2-(alpha-hydroxyethyl)-TPP:[dihydrolipoyllysine-residue acetyltransferase]-lipoyllysine acetyltransferase, encoded by pdhA and pdhB.
- CoA + a [pyruvate dehydrogenase E2 protein] N6-S-acetyldihydrolipoyl-L-lysine → acetyl-CoA + a [pyruvate dehydrogenase E2 protein] N6-dihydrolipoyl-L-lysine in the CCO-CYTOSOL. Dihydrolipoamide S-acetyltransferase (EC 2.3.1.12), encoded by (acoC) or (pdhC) or (bkdB).
- a [pyruvate dehydrogenase E2 protein] N6-dihydrolipoyl-L-lysine + NAD+ → a [pyruvate dehydrogenase E2 protein] N6-lipoyl-L-lysine + NADH + H+ in the CCO-CYTOSOL. RXN0-1132 (EC 1.8.1.4), encoded by (lpdV) or (pdhD) or (acoL).
- H+ + pyruvate + thiamin diphosphate ⇌ 2-(alpha-hydroxyethyl)thiamine diphosphate + CO2 in the CCO-CYTOSOL. pyruvate:thiamin diphosphate acetaldehydetransferase, encoded by pdhA and pdhB.

Genes: pdhA, pdhB, lpdV, pdhD, acoL, acoC, pdhC, bkdB